Nicotinate and nicotinamide metabolism in an organism or community that the file does not name
Subsystem of N_pharaonis (ankueken/network_reduction_by_balanced_complexes), a genome-scale metabolic model of an organism or community that the file does not name. It holds 7 reactions.
The model file names no subsystems; reactions are grouped by the subsystem or pathway that their identifiers have in BiGG, VMH, KEGG or MetaCyc, so a group may be only a fragment of its pathway.

reaction | equation | compartment | EC | gene rule | PMID
R00104: ATP:NAD+ 2'-phosphotransferase | ATP + NAD => NADP + ADP + H+ | intracellular | - | - | -
R00481: L-aspartate oxidase | O2 + L-Aspartate => Iminoaspartate + H2O2 + H+ | intracellular | - | - | -
R04292: quinolinate synthase | Glycerone-phosphate + Iminoaspartate => 2 H2O + Phosphate + Quinolinate | intracellular | - | - | -
R03348: Nicotinate-nucleotide:pyrophosphate phosphoribosyltransferase | PRPP + Quinolinate + H+ => PPi + CO2 + Nicotinate ribonucleotide | intracellular | - | - | -
R03005: ATP:nicotinamide-nucleotide adenylyltransferase | ATP + Nicotinate ribonucleotide => PPi + Deamido-NAD | intracellular | - | - | -
R00257: Deamido-NAD+:L-glutamine amido-ligase (AMP-forming) | H2O + ATP + Deamido-NAD + L-Glutamine => PPi + NAD + L-Glutamate + AMP + 2 H+ | intracellular | - | - | -
R01724: Nicotinate D-ribonucleotide:pyrophosphate phosphoribosyltransferase | PRPP + Niacin => PPi + Nicotinate ribonucleotide | intracellular | - | - | -